Metabolic pathways - Pseudomonas aeruginosa YL84 (part 4 of 10)
KEGG pathway paeg01100
Organism: Pseudomonas aeruginosa YL84 (Prokaryotes > Bacteria > other Gammaproteobacteria > Pseudomonas)
Projected from a reference pathway through KEGG orthologs, so not all of it need apply to this organism.

[Denitrification, nitrate => nitrogen (module M00529, complete in this genome)]
1. Nitrate <=> Nitrite. Nitrite + Acceptor + H2O <=> Nitrate + Reduced acceptor (R00798, EC 1.7.99.-). Catalysed by nitrate reductase / nitrite oxidoreductase, alpha subunit: AI22_28150; nitrate reductase / nitrite oxidoreductase, beta subunit: narH (AI22_28145); assimilatory nitrate reductase catalytic subunit: AI22_16885; nitrate reductase gamma subunit: AI22_28135; nitrate reductase (cytochrome): AI22_13930; nitrate reductase (cytochrome), electron transfer subunit: AI22_13925.
Alternative to step 1: Nitrate <=> Nitrite. 2 Ferrocytochrome + Nitrate <=> 2 Ferricytochrome + Nitrite + H2O (R03071, EC 1.9.6.1). Catalysed by nitrate reductase (cytochrome): AI22_13930.
2. Nitrite <=> Nitric oxide. Nitric oxide + H2O + Ferricytochrome c <=> Nitrite + Ferrocytochrome c + H+ (R00783, EC 1.7.2.1). Catalysed by nitrite reductase (NO-forming) / hydroxylamine reductase: AI22_01285. Alternatively: Nitric oxide + H2O + Oxidized azurin <=> Nitrite + Reduced azurin + H+ (R00785, EC 1.7.2.1). Catalysed by nitrite reductase (NO-forming) / hydroxylamine reductase: AI22_01285.
3. Nitric oxide <=> Nitrous oxide. 2 Nitric oxide + 2 Ferrocytochrome c + 2 H+ <=> Nitrous oxide + 2 Ferricytochrome c + H2O (R00294, EC 1.7.2.5). Catalysed by nitric oxide reductase subunit C: AI22_01265; nitric oxide reductase subunit B: AI22_01260.
4. Nitrous oxide <=> Nitrogen. Nitrogen + 2 Ferricytochrome c + H2O <=> Nitrous oxide + 2 Ferrocytochrome c + 2 H+ (R02804, EC 1.7.2.4). Catalysed by nitrous-oxide reductase: AI22_25530.

[Und-P-alpha-L-Ara4N biosynthesis, UDP-Glc => UDP-L-Ara4FN => Und-P-alpha-L-Ara4N (module M00761, complete in this genome)]
1. UDP-glucose <=> UDP-glucuronate. UDP-glucose + H2O + 2 NAD+ <=> UDP-glucuronate + 2 NADH + 2 H+ (R00286, EC 1.1.1.22). Catalysed by UDPglucose 6-dehydrogenase: AI22_18195, AI22_26280.
2. UDP-glucuronate <=> UDP-L-Ara4O. UDP-glucuronate + NAD+ <=> UDP-L-Ara4O + CO2 + NADH + H+ (R07658, EC 1.1.1.305). Catalysed by UDP-4-amino-4-deoxy-L-arabinose formyltransferase / UDP-glucuronic acid dehydrogenase (UDP-4-keto-hexauronic acid decarboxylating): AI22_26255.
3. UDP-L-Ara4O <=> UDP-L-Ara4N. UDP-L-Ara4O + L-Glutamate <=> UDP-L-Ara4N + 2-Oxoglutarate (R07659, EC 2.6.1.87). Catalysed by UDP-4-amino-4-deoxy-L-arabinose-oxoglutarate aminotransferase: AI22_26245.
4. UDP-L-Ara4N <=> UDP-L-Ara4FN. 10-Formyltetrahydrofolate + UDP-L-Ara4N <=> Tetrahydrofolate + UDP-L-Ara4FN (R07660, EC 2.1.2.13). Catalysed by UDP-4-amino-4-deoxy-L-arabinose formyltransferase / UDP-glucuronic acid dehydrogenase (UDP-4-keto-hexauronic acid decarboxylating): AI22_26255.
5. UDP-L-Ara4FN <=> Undecaprenyl phosphate alpha-L-Ara4FN. UDP-L-Ara4FN + di-trans,poly-cis-Undecaprenyl phosphate <=> Undecaprenyl phosphate alpha-L-Ara4FN + UDP (R07661, EC 2.4.2.53). Catalysed by undecaprenyl-phosphate 4-deoxy-4-formamido-L-arabinose transferase: AI22_26250.
6. Undecaprenyl phosphate alpha-L-Ara4FN <=> Undecaprenyl phosphate alpha-L-Ara4N. Undecaprenyl phosphate alpha-L-Ara4FN + H2O <=> Undecaprenyl phosphate alpha-L-Ara4N + Formate (R07662, EC 3.5.1.-). Catalysed by undecaprenyl phosphate-alpha-L-ara4FN deformylase: AI22_26260.

[Pyrimidine deoxyribonucleotide biosynthesis, UDP => dTTP (module M00938, complete in this genome)]
1. UDP <=> dUDP. Reaction R02018 (AI22_04310, AI22_13840, AI22_13835), as in step 7 of module M00053.
2. dUDP <=> dUTP. Reaction R02331 (AI22_27575), as in step 8 of module M00053.
3. dUTP <=> dUMP. dUTP + H2O <=> dUMP + Diphosphate (R02100, EC 3.6.1.23). Catalysed by dUTP diphosphatase: AI22_05230.
4. dUMP <=> dTMP. dUMP + 5,10-Methylenetetrahydrofolate <=> Dihydrofolate + dTMP (R02101, EC 2.1.1.45). Catalysed by thymidylate synthase: AI22_02170.
5. dTMP <=> dTDP. ATP + dTMP <=> ADP + dTDP (R02094, EC 2.7.4.9). Catalysed by dTMP kinase: tmk (AI22_23285).
6. dTDP <=> dTTP. ATP + dTDP <=> ADP + dTTP (R02093, EC 2.7.4.6). Catalysed by nucleoside-diphosphate kinase: AI22_27575.

[Adenine ribonucleotide degradation, AMP => Urate (module M00958, complete in this genome)]
1. AMP <=> IMP. Reaction R00181. No gene is listed for this step.
2. IMP <=> Inosine. IMP + H2O <=> Inosine + Orthophosphate (R01126, EC 3.1.3.5, 3.1.3.-). Catalysed by 5'/3'-nucleotidase: AI22_26620; GMP/IMP 5'-nucleotidase: AI22_05975.
3. From the substrate of step 1: AMP <=> Adenosine. AMP + H2O <=> Adenosine + Orthophosphate (R00183, EC 3.1.3.5). Catalysed by 5'/3'-nucleotidase: AI22_26620.
4. Adenosine <=> Inosine. Adenosine + H2O <=> Inosine + Ammonia (R01560, EC 3.5.4.4). Catalysed by purine-nucleoside/S-methyl-5'-thioadenosine phosphorylase / adenosine deaminase: AI22_09410, AI22_14900.
5. Inosine <=> Hypoxanthine. Inosine + Orthophosphate <=> Hypoxanthine + alpha-D-Ribose 1-phosphate (R01863, EC 2.4.2.1). Catalysed by purine-nucleoside/S-methyl-5'-thioadenosine phosphorylase / adenosine deaminase: AI22_09410, AI22_14900; purine/pyrimidine-nucleoside phosphorylase: AI22_15835.
6. Hypoxanthine <=> Xanthine. Hypoxanthine + NAD+ + H2O <=> Xanthine + NADH + H+ (R01768, EC 1.17.1.4). Catalysed by xanthine dehydrogenase YagR molybdenum-binding subunit: AI22_17725; xanthine dehydrogenase YagS FAD-binding subunit: AI22_17720; xanthine dehydrogenase small subunit: AI22_15580; xanthine dehydrogenase large subunit: AI22_15575; xanthine dehydrogenase YagT iron-sulfur-binding subunit: AI22_17715.
7. Xanthine <=> Urate. Xanthine + NAD+ + H2O <=> Urate + NADH + H+ (R02103, EC 1.17.1.4). Catalysed by xanthine dehydrogenase YagR molybdenum-binding subunit: AI22_17725; xanthine dehydrogenase YagS FAD-binding subunit: AI22_17720; xanthine dehydrogenase small subunit: AI22_15580; xanthine dehydrogenase large subunit: AI22_15575; xanthine dehydrogenase YagT iron-sulfur-binding subunit: AI22_17715.

[Guanine ribonucleotide biosynthesis, IMP => GDP,GTP (module M00050, complete in this genome)]
1. IMP <=> Xanthosine 5'-phosphate. IMP + NAD+ + H2O <=> Xanthosine 5'-phosphate + NADH + H+ (R01130, EC 1.1.1.205). Catalysed by IMP dehydrogenase: AI22_27385.
2. Xanthosine 5'-phosphate <=> GMP. ATP + Xanthosine 5'-phosphate + Ammonia <=> AMP + Diphosphate + GMP (R01230, EC 6.3.5.2). Catalysed by GMP synthase (glutamine-hydrolysing): guaA (AI22_27380). Alternatively: ATP + Xanthosine 5'-phosphate + L-Glutamine + H2O <=> AMP + Diphosphate + GMP + L-Glutamate (R01231, EC 6.3.5.2). Catalysed by GMP synthase (glutamine-hydrolysing): guaA.
3. GMP <=> GDP. ATP + GMP <=> ADP + GDP (R00332, EC 2.7.4.8). Catalysed by guanylate kinase: AI22_05155.
4. GDP <=> GTP. ATP + GDP <=> ADP + GTP (R00330, EC 2.7.4.6). Catalysed by nucleoside-diphosphate kinase: AI22_27575.

[Pyrimidine ribonucleotide biosynthesis, UMP => UDP/UTP,CDP/CTP (module M00052, complete in this genome)]
1. UMP <=> UDP. ATP + UMP <=> ADP + UDP (R00158, EC 2.7.4.22). Catalysed by uridylate kinase: AI22_26765.
2. UDP <=> UTP. ATP + UDP <=> ADP + UTP (R00156, EC 2.7.4.6). Catalysed by nucleoside-diphosphate kinase: AI22_27575.
3. UTP <=> CTP. ATP + UTP + Ammonia <=> ADP + Orthophosphate + CTP (R00571, EC 6.3.4.2). Catalysed by CTP synthase: pyrG (AI22_26680). Alternatively: ATP + UTP + L-Glutamine + H2O <=> ADP + Orthophosphate + CTP + L-Glutamate (R00573, EC 6.3.4.2). Catalysed by CTP synthase: pyrG.
4. CTP <=> CDP. ATP + CDP <=> ADP + CTP (R00570, EC 2.7.4.6). Catalysed by nucleoside-diphosphate kinase: AI22_27575.

[ADP-LDmanHep biosynthesis, sedoheptulose-7P => ADP-LDmanHep (module M00064, complete in this genome)]
1. Sedoheptulose 7-phosphate <=> D-glycero-beta-D-manno-Heptose 7-phosphate (R05645, EC 5.3.1.28). Catalysed by D-sedoheptulose 7-phosphate isomerase: AI22_10025.
2. D-glycero-beta-D-manno-Heptose 7-phosphate <=> D-glycero-beta-D-manno-Heptose 1,7-bisphosphate. ATP + D-glycero-beta-D-manno-Heptose 7-phosphate <=> ADP + D-glycero-beta-D-manno-Heptose 1,7-bisphosphate (R05646, EC 2.7.1.167). Catalysed by D-beta-D-heptose 7-phosphate kinase / D-beta-D-heptose 1-phosphate adenosyltransferase: AI22_06895.
3. D-glycero-beta-D-manno-Heptose 1,7-bisphosphate <=> D-glycero-beta-D-manno-Heptose 1-phosphate. D-glycero-beta-D-manno-Heptose 1,7-bisphosphate + H2O <=> D-glycero-beta-D-manno-Heptose 1-phosphate + Orthophosphate (R05647, EC 3.1.3.82). Catalysed by D-glycero-D-manno-heptose 1,7-bisphosphate phosphatase: AI22_03880.
4. D-glycero-beta-D-manno-Heptose 1-phosphate <=> ADP-D-glycero-beta-D-manno-heptose. ATP + D-glycero-beta-D-manno-Heptose 1-phosphate <=> Diphosphate + ADP-D-glycero-beta-D-manno-heptose (R05644, EC 2.7.7.70). Catalysed by D-beta-D-heptose 7-phosphate kinase / D-beta-D-heptose 1-phosphate adenosyltransferase: AI22_06895.
5. ADP-D-glycero-beta-D-manno-heptose <=> ADP-L-glycero-beta-D-manno-heptose (R05176, EC 5.1.3.20). Catalysed by ADP-L-glycero-D-manno-heptose 6-epimerase: AI22_25225.

[Tyrosine degradation, tyrosine => homogentisate (module M00044, complete in this genome)]
1. L-Tyrosine <=> 3-(4-Hydroxyphenyl)pyruvate. L-Tyrosine + 2-Oxoglutarate <=> 3-(4-Hydroxyphenyl)pyruvate + L-Glutamate (R00734, EC 2.6.1.1, 2.6.1.57, 2.6.1.9). Catalysed by aspartate aminotransferase: AI22_11850; histidinol-phosphate aminotransferase: AI22_09915, AI22_20935, AI22_24320; aromatic-amino-acid transaminase: AI22_24215.
2. 3-(4-Hydroxyphenyl)pyruvate <=> Homogentisate. 3-(4-Hydroxyphenyl)pyruvate + Oxygen <=> Homogentisate + CO2 (R02521, EC 1.13.11.27). Catalysed by 4-hydroxyphenylpyruvate dioxygenase: AI22_11825.
3. Homogentisate <=> 4-Maleylacetoacetate. Homogentisate + Oxygen <=> 4-Maleylacetoacetate (R02519, EC 1.13.11.5). Catalysed by homogentisate 1,2-dioxygenase: AI22_18125.
4. 4-Maleylacetoacetate <=> 4-Fumarylacetoacetate (R03181, EC 5.2.1.2). Catalysed by maleylacetoacetate isomerase: AI22_18115, AI22_20640.
5. 4-Fumarylacetoacetate <=> Acetoacetate + Fumarate. Acetoacetate + Fumarate <=> 4-Fumarylacetoacetate + H2O (R01364, EC 3.7.1.2). Catalysed by fumarylacetoacetase: AI22_18120.

[NAD biosynthesis, aspartate => quinolinate => NAD (module M00115, complete in this genome)]
1. L-Aspartate <=> Iminoaspartate. L-Aspartate + Oxygen <=> Iminoaspartate + Hydrogen peroxide (R00481, EC 1.4.3.16). Catalysed by L-aspartate oxidase: AI22_11305.
2. Iminoaspartate <=> Quinolinate. Quinolinate + 2 H2O + Orthophosphate <=> Iminoaspartate + Glycerone phosphate (R04292, EC 2.5.1.72). Catalysed by quinolinate synthase: AI22_12990.
3. Quinolinate <=> Nicotinate D-ribonucleotide. Nicotinate D-ribonucleotide + Diphosphate + CO2 <=> Quinolinate + 5-Phospho-alpha-D-ribose 1-diphosphate (R03348, EC 2.4.2.19). Catalysed by nicotinate-nucleotide pyrophosphorylase (carboxylating): AI22_09530.
4. Nicotinate D-ribonucleotide <=> Deamino-NAD+. ATP + Nicotinate D-ribonucleotide <=> Diphosphate + Deamino-NAD+ (R03005, EC 2.7.7.18). Catalysed by nicotinate-nucleotide adenylyltransferase: AI22_28815.
5. Deamino-NAD+ <=> NAD+. ATP + Deamino-NAD+ + Ammonia <=> AMP + Diphosphate + NAD+ (R00189, EC 6.3.1.5). Catalysed by NAD+ synthase: AI22_07295.

[Pantothenate biosynthesis, valine/L-aspartate => pantothenate (module M00119, complete in this genome)]
1. L-Valine <=> 3-Methyl-2-oxobutanoic acid. Reaction R01214 (AI22_06810), as in step 5 of module M00019.
2. 3-Methyl-2-oxobutanoic acid <=> 2-Dehydropantoate. 5,10-Methylenetetrahydrofolate + 3-Methyl-2-oxobutanoic acid + H2O <=> Tetrahydrofolate + 2-Dehydropantoate (R01226, EC 2.1.2.11). Catalysed by 3-methyl-2-oxobutanoate hydroxymethyltransferase: AI22_08285, AI22_15955.
3. 2-Dehydropantoate <=> (R)-Pantoate. (R)-Pantoate + NADP+ <=> 2-Dehydropantoate + NADPH + H+ (R02472, EC 1.1.1.169). Catalysed by 2-dehydropantoate 2-reductase: AI22_10170, AI22_16750.
4. New starting compound: L-Aspartate <=> beta-Alanine. L-Aspartate <=> beta-Alanine + CO2 (R00489, EC 4.1.1.11). Catalysed by aspartate 1-decarboxylase: AI22_08275.
5. (R)-Pantoate + beta-Alanine <=> Pantothenate. ATP + (R)-Pantoate + beta-Alanine <=> AMP + Diphosphate + Pantothenate (R02473, EC 6.3.2.1). Catalysed by pantoate--beta-alanine ligase: panC (AI22_08280).

[Pentose phosphate pathway, non-oxidative phase, fructose-6P => ribose-5P (module M00007, complete in this genome)]
1. D-Fructose 6-phosphate + D-Glyceraldehyde 3-phosphate <=> D-Erythrose 4-phosphate + D-Xylulose 5-phosphate (R01067, EC 2.2.1.1). Catalysed by transketolase: AI22_01130.
2. D-Erythrose 4-phosphate + D-Fructose 6-phosphate <=> Sedoheptulose 7-phosphate + D-Glyceraldehyde 3-phosphate. Sedoheptulose 7-phosphate + D-Glyceraldehyde 3-phosphate <=> D-Erythrose 4-phosphate + D-Fructose 6-phosphate (R08575, EC 2.2.1.2). Catalysed by transaldolase: AI22_22380.
3. Sedoheptulose 7-phosphate + D-Glyceraldehyde 3-phosphate <=> D-Ribose 5-phosphate + D-Xylulose 5-phosphate (R01641, EC 2.2.1.1). Catalysed by transketolase: AI22_01130.
4. D-Xylulose 5-phosphate <=> D-Ribulose 5-phosphate. D-Ribulose 5-phosphate <=> D-Xylulose 5-phosphate (R01529, EC 5.1.3.1). Catalysed by ribulose-phosphate 3-epimerase: AI22_00830.
5. D-Ribulose 5-phosphate <=> D-Ribose 5-phosphate. D-Ribose 5-phosphate <=> D-Ribulose 5-phosphate (R01056, EC 5.3.1.6). Catalysed by ribose 5-phosphate isomerase A: AI22_02235.

[Coenzyme A biosynthesis, pantothenate => CoA (module M00120, complete in this genome)]
1. Pantothenate <=> D-4'-Phosphopantothenate. ATP + Pantothenate <=> ADP + D-4'-Phosphopantothenate (R03018, EC 2.7.1.33). Catalysed by type III pantothenate kinase: AI22_00505.
2. D-4'-Phosphopantothenate <=> (R)-4'-Phosphopantothenoyl-L-cysteine. CTP + D-4'-Phosphopantothenate + L-Cysteine <=> CMP + Diphosphate + (R)-4'-Phosphopantothenoyl-L-cysteine (R04231, EC 6.3.2.5). Catalysed by phosphopantothenoylcysteine decarboxylase / phosphopantothenate---cysteine ligase: AI22_05235.
3. (R)-4'-Phosphopantothenoyl-L-cysteine <=> Pantetheine 4'-phosphate. (R)-4'-Phosphopantothenoyl-L-cysteine <=> Pantetheine 4'-phosphate + CO2 (R03269, EC 4.1.1.36). Catalysed by phosphopantothenoylcysteine decarboxylase / phosphopantothenate---cysteine ligase: AI22_05235.
4. Pantetheine 4'-phosphate <=> Dephospho-CoA. ATP + Pantetheine 4'-phosphate <=> Diphosphate + Dephospho-CoA (R03035, EC 2.7.7.3). Catalysed by pantetheine-phosphate adenylyltransferase: AI22_02065.
5. Dephospho-CoA <=> CoA. ATP + Dephospho-CoA <=> ADP + CoA (R00130, EC 2.7.1.24). Catalysed by dephospho-CoA kinase: coaE (AI22_09495).

[Biotin biosynthesis, pimeloyl-ACP/CoA => biotin (module M00123, complete in this genome)]
1. Pimeloyl-[acyl-carrier protein] <=> 8-Amino-7-oxononanoate. Pimeloyl-[acyl-carrier protein] + L-Alanine <=> 8-Amino-7-oxononanoate + Acyl-carrier protein + CO2 (R10124, EC 2.3.1.47). Catalysed by 8-amino-7-oxononanoate synthase: AI22_01375.
2. New starting compound: Pimeloyl-CoA <=> 8-Amino-7-oxononanoate. Pimeloyl-CoA + L-Alanine <=> 8-Amino-7-oxononanoate + CoA + CO2 (R03210, EC 2.3.1.47). Catalysed by 8-amino-7-oxononanoate synthase: AI22_01375.
3. 8-Amino-7-oxononanoate <=> 7,8-Diaminononanoate. S-Adenosyl-L-methionine + 8-Amino-7-oxononanoate <=> S-Adenosyl-4-methylthio-2-oxobutanoate + 7,8-Diaminononanoate (R03231, EC 2.6.1.62). Catalysed by adenosylmethionine---8-amino-7-oxononanoate aminotransferase: AI22_01770.
4. 7,8-Diaminononanoate <=> Dethiobiotin. ATP + 7,8-Diaminononanoate + CO2 <=> ADP + Orthophosphate + Dethiobiotin (R03182, EC 6.3.3.3). Catalysed by dethiobiotin synthetase: AI22_01360.
5. Dethiobiotin <=> Biotin. Dethiobiotin + Sulfur donor + 2 S-Adenosyl-L-methionine + 2 e- + 2 H+ <=> Biotin + 2 L-Methionine + 2 5'-Deoxyadenosine (R01078, EC 2.8.1.6). Catalysed by biotin synthase: AI22_01380.

[Homoprotocatechuate degradation, homoprotocatechuate => 2-oxohept-3-enedioate (module M00533, complete in this genome)]
1. 3,4-Dihydroxyphenylacetate <=> 2-Hydroxy-5-carboxymethylmuconate semialdehyde. 3,4-Dihydroxyphenylacetate + Oxygen <=> 2-Hydroxy-5-carboxymethylmuconate semialdehyde (R03303, EC 1.13.11.15). Catalysed by 3,4-dihydroxyphenylacetate 2,3-dioxygenase: AI22_29415.
2. 2-Hydroxy-5-carboxymethylmuconate semialdehyde <=> 5-Carboxymethyl-2-hydroxymuconate. 2-Hydroxy-5-carboxymethylmuconate semialdehyde + NAD+ + H2O <=> 5-Carboxymethyl-2-hydroxymuconate + NADH + H+ (R04418, EC 1.2.1.60). Catalysed by 5-carboxymethyl-2-hydroxymuconic-semialdehyde dehydrogenase: AI22_29410.
3. 5-Carboxymethyl-2-hydroxymuconate <=> 5-Carboxy-2-oxohept-3-enedioate (R04379, EC 5.3.3.10). Catalysed by 5-carboxymethyl-2-hydroxymuconate isomerase: AI22_17905, AI22_29420.
4. 5-Carboxy-2-oxohept-3-enedioate <=> 2-Hydroxyhepta-2,4-dienedioate. 5-Carboxy-2-oxohept-3-enedioate <=> 2-Hydroxyhepta-2,4-dienedioate + CO2 (R04380, EC 4.1.1.68). Catalysed by 5-oxopent-3-ene-1,2,5-tricarboxylate decarboxylase / 2-hydroxyhepta-2,4-diene-1,7-dioate isomerase: AI22_29400, AI22_29405.
5. 2-Hydroxyhepta-2,4-dienedioate <=> 2-Oxohept-3-enedioate. 2-Oxohept-3-enedioate <=> 2-Hydroxyhepta-2,4-dienedioate (R04134, EC 5.3.3.-). Catalysed by 5-oxopent-3-ene-1,2,5-tricarboxylate decarboxylase / 2-hydroxyhepta-2,4-diene-1,7-dioate isomerase: AI22_29400, AI22_29405.

[Arginine succinyltransferase pathway, arginine => glutamate (module M00879, complete in this genome)]
1. L-Arginine <=> N2-Succinyl-L-arginine. Succinyl-CoA + L-Arginine <=> CoA + N2-Succinyl-L-arginine (R00832, EC 2.3.1.109). Catalysed by arginine N-succinyltransferase: AI22_11980, AI22_11985.
2. N2-Succinyl-L-arginine <=> N2-Succinyl-L-ornithine. N2-Succinyl-L-arginine + 2 H2O <=> N2-Succinyl-L-ornithine + CO2 + 2 Ammonia (R04189, EC 3.5.3.23). Catalysed by succinylarginine dihydrolase: AI22_11995.
3. N2-Succinyl-L-ornithine <=> N-Succinyl-L-glutamate 5-semialdehyde. N2-Succinyl-L-ornithine + 2-Oxoglutarate <=> N-Succinyl-L-glutamate 5-semialdehyde + L-Glutamate (R04217, EC 2.6.1.81). Catalysed by succinylornithine aminotransferase: argD (AI22_11975).
4. N-Succinyl-L-glutamate 5-semialdehyde <=> N-Succinyl-L-glutamate. N-Succinyl-L-glutamate 5-semialdehyde + NAD+ + H2O <=> N-Succinyl-L-glutamate + NADH + H+ (R05049, EC 1.2.1.71). Catalysed by succinylglutamic semialdehyde dehydrogenase: astD (AI22_11990).
5. N-Succinyl-L-glutamate <=> L-Glutamate. N-Succinyl-L-glutamate + H2O <=> L-Glutamate + Succinate (R00411, EC 3.5.1.96). Catalysed by succinylglutamate desuccinylase: AI22_12005.

[Molybdenum cofactor biosynthesis, GTP => molybdenum cofactor (module M00880, complete in this genome)]
1. GTP <=> (8S)-3',8-Cyclo-7,8-dihydroguanosine 5'-triphosphate. GTP + S-Adenosyl-L-methionine + Reduced acceptor <=> (8S)-3',8-Cyclo-7,8-dihydroguanosine 5'-triphosphate + 5'-Deoxyadenosine + L-Methionine + Acceptor (R09394, EC 4.1.99.22). Catalysed by GTP 3',8-cyclase: AI22_15085, AI22_28125.
2. (8S)-3',8-Cyclo-7,8-dihydroguanosine 5'-triphosphate <=> Precursor Z. (8S)-3',8-Cyclo-7,8-dihydroguanosine 5'-triphosphate + H2O <=> Precursor Z + Diphosphate (R11372, EC 4.6.1.17). Catalysed by cyclic pyranopterin monophosphate synthase: moaC (AI22_28375).
3. Precursor Z <=> Molybdopterin. Precursor Z + 2 Thiocarboxy-[sulfur-carrier protein] <=> Molybdopterin + 2 Sulfur-carrier protein (R09395, EC 2.8.1.12). Catalysed by molybdopterin synthase catalytic subunit: AI22_28365.
4. Molybdopterin <=> Adenylated molybdopterin. ATP + Molybdopterin <=> Diphosphate + Adenylated molybdopterin (R09726, EC 2.7.7.75). Catalysed by molybdopterin adenylyltransferase: AI22_23625, AI22_28360.
5. Adenylated molybdopterin <=> Molybdoenzyme molybdenum cofactor. Adenylated molybdopterin + Molybdate <=> Molybdoenzyme molybdenum cofactor + AMP + H2O (R09735, EC 2.10.1.1). Catalysed by molybdopterin molybdotransferase: AI22_23620, AI22_28355.

[Methionine degradation (module M00035, complete in this genome)]
1. L-Methionine <=> S-Adenosyl-L-methionine. Reaction R00177 (AI22_01140), as in step 1 of module M00034.
2. S-Adenosyl-L-methionine <=> S-Adenosyl-L-homocysteine. S-Adenosyl-L-methionine + DNA cytosine <=> S-Adenosyl-L-homocysteine + 5-Methylcytosine in DNA (R04858, EC 2.1.1.37). Catalysed by DNA (cytosine-5)-methyltransferase 1: AI22_27890.
3. S-Adenosyl-L-homocysteine <=> L-Homocysteine. S-Adenosyl-L-homocysteine + H2O <=> Adenosine + L-Homocysteine (R00192, EC 3.13.2.1). Catalysed by adenosylhomocysteinase: AI22_01710.
4. L-Serine + L-Homocysteine <=> L-Cystathionine. L-Serine + L-Homocysteine <=> L-Cystathionine + H2O (R01290, EC 4.2.1.22). Catalysed by cystathionine beta-synthase: AI22_01875.

[Adenine ribonucleotide biosynthesis, IMP => ADP,ATP (module M00049, complete in this genome)]
1. IMP <=> N6-(1,2-Dicarboxyethyl)-AMP. GTP + IMP + L-Aspartate <=> GDP + Orthophosphate + N6-(1,2-Dicarboxyethyl)-AMP (R01135, EC 6.3.4.4). Catalysed by adenylosuccinate synthase: AI22_07195.
2. N6-(1,2-Dicarboxyethyl)-AMP <=> AMP. N6-(1,2-Dicarboxyethyl)-AMP <=> Fumarate + AMP (R01083, EC 4.3.2.2). Catalysed by adenylosuccinate lyase: AI22_21450, AI22_26060, AI22_26065.
3. AMP <=> ADP. ATP + AMP <=> 2 ADP (R00127, EC 2.7.4.3). Catalysed by adenylate kinase: AI22_26925.
4. ADP <=> ATP. ATP + NDP <=> ADP + Nucleoside triphosphate (R00331, EC 2.7.4.6). Catalysed by nucleoside-diphosphate kinase: AI22_27575.

[CMP-KDO biosynthesis, ribulose-5P => CMP-KDO (module M00063, complete in this genome)]
1. D-Ribulose 5-phosphate <=> D-Arabinose 5-phosphate. D-Arabinose 5-phosphate <=> D-Ribulose 5-phosphate (R01530, EC 5.3.1.13). Catalysed by arabinose-5-phosphate isomerase: AI22_09865.
2. D-Arabinose 5-phosphate <=> 3-Deoxy-D-manno-octulosonate 8-phosphate. 3-Deoxy-D-manno-octulosonate 8-phosphate + Orthophosphate <=> Phosphoenolpyruvate + D-Arabinose 5-phosphate + H2O (R03254, EC 2.5.1.55). Catalysed by 2-dehydro-3-deoxyphosphooctonate aldolase (KDO 8-P synthase): AI22_26675.
3. 3-Deoxy-D-manno-octulosonate 8-phosphate <=> 3-Deoxy-D-manno-octulosonate. 3-Deoxy-D-manno-octulosonate 8-phosphate + H2O <=> 3-Deoxy-D-manno-octulosonate + Orthophosphate (R03350, EC 3.1.3.45). Catalysed by 3-deoxy-D-manno-octulosonate 8-phosphate phosphatase (KDO 8-P phosphatase): AI22_09860.
4. 3-Deoxy-D-manno-octulosonate <=> CMP-3-deoxy-D-manno-octulosonate. CTP + 3-Deoxy-D-manno-octulosonate <=> Diphosphate + CMP-3-deoxy-D-manno-octulosonate (R03351, EC 2.7.7.38). Catalysed by 3-deoxy-manno-octulosonate cytidylyltransferase (CMP-KDO synthetase): AI22_13485, AI22_23370.

[Entner-Doudoroff pathway, glucose-6P => glyceraldehyde-3P + pyruvate (module M00008, complete in this genome)]
1. beta-D-Glucose 6-phosphate <=> D-Glucono-1,5-lactone 6-phosphate. beta-D-Glucose 6-phosphate + NADP+ <=> D-Glucono-1,5-lactone 6-phosphate + NADPH + H+ (R02736, EC 1.1.1.363, 1.1.1.49). Catalysed by glucose-6-phosphate 1-dehydrogenase: AI22_04605, AI22_24410.
2. D-Glucono-1,5-lactone 6-phosphate <=> 6-Phospho-D-gluconate. D-Glucono-1,5-lactone 6-phosphate + H2O <=> 6-Phospho-D-gluconate (R02035, EC 3.1.1.31). Catalysed by 6-phosphogluconolactonase: AI22_24405; 6-phosphogluconolactonase: AI22_00110.
3. 6-Phospho-D-gluconate <=> 2-Dehydro-3-deoxy-6-phospho-D-gluconate. 6-Phospho-D-gluconate <=> 2-Dehydro-3-deoxy-6-phospho-D-gluconate + H2O (R02036, EC 4.2.1.12). Catalysed by phosphogluconate dehydratase: AI22_24470.
4. 2-Dehydro-3-deoxy-6-phospho-D-gluconate <=> D-Glyceraldehyde 3-phosphate + Pyruvate (R05605, EC 4.1.2.14). Catalysed by 2-dehydro-3-deoxyphosphogluconate aldolase / (4S)-4-hydroxy-2-oxoglutarate aldolase: AI22_24155, AI22_24400.

[Assimilatory sulfate reduction, sulfate => H2S (module M00176, complete in this genome)]
1. Sulfate <=> Adenylyl sulfate. ATP + Sulfate <=> Diphosphate + Adenylyl sulfate (R00529, EC 2.7.7.4). Catalysed by bifunctional enzyme CysN/CysC: AI22_09940; sulfate adenylyltransferase subunit 2: AI22_09935.
2. Adenylyl sulfate <=> 3'-Phosphoadenylyl sulfate. ATP + Adenylyl sulfate <=> ADP + 3'-Phosphoadenylyl sulfate (R00509, EC 2.7.1.25). Catalysed by bifunctional enzyme CysN/CysC: AI22_09940.
3. 3'-Phosphoadenylyl sulfate <=> Sulfite. Thioredoxin + 3'-Phosphoadenylyl sulfate <=> Thioredoxin disulfide + Sulfite + Adenosine 3',5'-bisphosphate (R02021, EC 1.8.4.8). Catalysed by phosphoadenosine phosphosulfate reductase: AI22_16770.
4. Sulfite <=> Hydrogen sulfide. Hydrogen sulfide + 3 NADP+ + 3 H2O <=> Sulfite + 3 NADPH + 3 H+ (R00858, EC 1.8.1.2). Catalysed by sulfite reductase (NADPH) flavoprotein alpha-component: AI22_09585; sulfite reductase (NADPH) hemoprotein beta-component: AI22_17220, AI22_29445.

[Glycine cleavage system (module M00621, complete in this genome)]
1. Glycine + Lipoylprotein <=> [Protein]-S8-aminomethyldihydrolipoyllysine + CO2 (R03425, EC 1.4.4.2). Catalysed by glycine cleavage system P protein (glycine dehydrogenase): AI22_05790, AI22_20520.
2. [Protein]-S8-aminomethyldihydrolipoyllysine + Tetrahydrofolate <=> Dihydrolipoylprotein + 5,10-Methylenetetrahydrofolate + Ammonia (R04125, EC 2.1.2.10). Catalysed by glycine cleavage system T protein (aminomethyltransferase): gcvT (AI22_05780), gcvT (AI22_20505).
3. Dihydrolipoylprotein <=> Lipoylprotein. Dihydrolipoylprotein + NAD+ <=> Lipoylprotein + NADH + H+ (R03815, EC 1.8.1.4). Catalysed by dihydrolipoyl dehydrogenase: AI22_07750, AI22_15905, AI22_19485.
4. From the substrate of step 2: Glycine + Tetrahydrofolate <=> Ammonia + 5,10-Methylenetetrahydrofolate. Glycine + Tetrahydrofolate + NAD+ <=> 5,10-Methylenetetrahydrofolate + Ammonia + CO2 + NADH + H+ (R01221, EC 1.4.1.27). Catalysed by glycine cleavage system P protein (glycine dehydrogenase): AI22_05790, AI22_20520; dihydrolipoyl dehydrogenase: AI22_07750, AI22_15905, AI22_19485; glycine cleavage system T protein (aminomethyltransferase): gcvT; glycine cleavage system H protein: AI22_05785, AI22_07935, AI22_20525.

[Catechol ortho-cleavage, catechol => 3-oxoadipate (module M00568, complete in this genome)]
1. Catechol <=> cis,cis-Muconate. Catechol + Oxygen <=> cis,cis-Muconate (R00817, EC 1.13.11.1). Catalysed by catechol 1,2-dioxygenase: AI22_20810.
2. cis,cis-Muconate <=> (S)-5-Oxo-2,5-dihydrofuran-2-acetate (R06989, EC 5.5.1.1). Catalysed by muconate cycloisomerase: AI22_20820.
3. (S)-5-Oxo-2,5-dihydrofuran-2-acetate <=> 2-Oxo-2,3-dihydrofuran-5-acetate (R06990, EC 5.3.3.4). Catalysed by muconolactone D-isomerase: AI22_20815.
4. 2-Oxo-2,3-dihydrofuran-5-acetate <=> 3-Oxoadipate. 2-Oxo-2,3-dihydrofuran-5-acetate + H2O <=> 3-Oxoadipate (R02991, EC 3.1.1.24). Catalysed by 3-oxoadipate enol-lactonase: AI22_01475, AI22_02755, AI22_24635.

[Leucine biosynthesis, 2-oxoisovalerate => 2-oxoisocaproate (module M00432, complete in this genome)]
1. 3-Methyl-2-oxobutanoic acid + Acetyl-CoA <=> alpha-Isopropylmalate. alpha-Isopropylmalate + CoA <=> Acetyl-CoA + 3-Methyl-2-oxobutanoic acid + H2O (R01213, EC 2.3.3.13). Catalysed by 2-isopropylmalate synthase: AI22_14145, AI22_27500.
2. alpha-Isopropylmalate => (2R,3S)-3-Isopropylmalate. alpha-Isopropylmalate <=> 2-Isopropylmaleate + H2O (R03968, EC 4.2.1.33). Catalysed by 3-isopropylmalate/(R)-2-methylmalate dehydratase large subunit: AI22_24105; 3-isopropylmalate/(R)-2-methylmalate dehydratase small subunit: AI22_24100. Then: (2R,3S)-3-Isopropylmalate <=> 2-Isopropylmaleate + H2O (R04001, EC 4.2.1.33). Catalysed by 3-isopropylmalate/(R)-2-methylmalate dehydratase large subunit: AI22_24105; 3-isopropylmalate/(R)-2-methylmalate dehydratase small subunit: AI22_24100.
3. (2R,3S)-3-Isopropylmalate <=> 4-Methyl-2-oxopentanoate. (2R,3S)-3-Isopropylmalate + NAD+ <=> (2S)-2-Isopropyl-3-oxosuccinate + NADH + H+ (R04426, EC 1.1.1.85). Catalysed by 3-isopropylmalate dehydrogenase: AI22_24090. Then: 4-Methyl-2-oxopentanoate + CO2 <=> (2S)-2-Isopropyl-3-oxosuccinate (R01652). Non-enzymatic.

[Fatty acid biosynthesis, initiation (module M00082, complete in this genome)]
1. Acetyl-CoA <=> Malonyl-CoA. ATP + Acetyl-CoA + HCO3- <=> ADP + Orthophosphate + Malonyl-CoA (R00742, EC 6.4.1.2). Catalysed by acetyl-CoA carboxylase, biotin carboxylase subunit: AI22_01405, AI22_07655; acetyl-CoA carboxylase carboxyl transferase subunit alpha: AI22_26690; acetyl-CoA carboxylase carboxyl transferase subunit beta: AI22_24060; acetyl-CoA carboxylase biotin carboxyl carrier protein: AI22_01410, AI22_07660.
2. Malonyl-CoA <=> Malonyl-[acyl-carrier protein]. Malonyl-CoA + Acyl-carrier protein <=> CoA + Malonyl-[acyl-carrier protein] (R01626, EC 2.3.1.39). Catalysed by [acyl-carrier-protein] S-malonyltransferase: AI22_23315.
3. From the substrate of step 1: Acetyl-CoA <=> Acetyl-[acyl-carrier protein]. Reaction R01624. No gene is listed for this step.
4. Acetyl-[acyl-carrier protein] + Malonyl-[acyl-carrier protein] <=> Acetoacetyl-[acp]. Reaction R04355 (AI22_03390, AI22_16010, AI22_15540, AI22_23300), as in step 1 of module M00083.
Alternative to steps 3-4: Acetyl-CoA + Malonyl-[acyl-carrier protein] <=> Acetoacetyl-[acp]. Acetyl-CoA + Malonyl-[acyl-carrier protein] <=> Acetoacetyl-[acp] + CoA + CO2 (R10707, EC 2.3.1.180). Catalysed by 3-oxoacyl-[acyl-carrier-protein] synthase III: AI22_13445, AI22_25205; acetoacetyl-[acyl-carrier protein] synthase: AI22_05990.

[dTDP-L-Rha biosynthesis, Glc-1P => dTDP-L-Rha (module M00793, complete in this genome)]
1. D-Glucose 1-phosphate <=> dTDP-glucose. dTTP + D-Glucose 1-phosphate <=> Diphosphate + dTDP-glucose (R02328, EC 2.7.7.24). Catalysed by glucose-1-phosphate thymidylyltransferase: AI22_06045.
2. dTDP-glucose <=> dTDP-4-oxo-6-deoxy-D-glucose. dTDP-glucose <=> dTDP-4-oxo-6-deoxy-D-glucose + H2O (R06513, EC 4.2.1.46). Catalysed by dTDP-glucose 4,6-dehydratase: AI22_06055.
3. dTDP-4-oxo-6-deoxy-D-glucose <=> dTDP-4-dehydro-beta-L-rhamnose (R06514, EC 5.1.3.13). Catalysed by dTDP-4-dehydrorhamnose 3,5-epimerase: AI22_06040.
4. dTDP-4-dehydro-beta-L-rhamnose <=> dTDP-L-rhamnose. dTDP-L-rhamnose + NADP+ <=> dTDP-4-dehydro-beta-L-rhamnose + NADPH + H+ (R02777, EC 1.1.1.133). Catalysed by dTDP-4-dehydrorhamnose reductase: AI22_06050, AI22_29130.

[Lipoic acid biosynthesis, plants and bacteria, octanoyl-ACP => dihydrolipoyl-E2/H (module M00881, complete in this genome)]
1. Octanoyl-[acp] <=> [Lipoyl-carrier protein E2]-N6-octanoyl-L-lysine. Octanoyl-[acp] + Lipoyl-carrier protein E2 <=> [Lipoyl-carrier protein E2]-N6-octanoyl-L-lysine + Acyl-carrier protein (R12427, EC 2.3.1.181). Catalysed by lipoyl(octanoyl) transferase: AI22_28770.
2. [Lipoyl-carrier protein E2]-N6-octanoyl-L-lysine <=> Enzyme N6-(dihydrolipoyl)lysine. [Lipoyl-carrier protein E2]-N6-octanoyl-L-lysine + [Fe-S] cluster scaffold protein carrying a [4Fe-4S]2+ cluster + 2 S-Adenosyl-L-methionine + 2 Reduced [2Fe-2S] ferredoxin + 8 H+ <=> Enzyme N6-(dihydrolipoyl)lysine + [Fe-S] cluster scaffold protein + 2 Hydrogen sulfide + 4 Fe2+ + 2 L-Methionine + 2 5'-Deoxyadenosine + 2 Oxidized [2Fe-2S] ferredoxin (R12423, EC 2.8.1.8). Catalysed by lipoyl synthase: AI22_28765.
3. From the substrate of step 1: Octanoyl-[acp] <=> [Glycine cleavage system H]-N6-octanoyl-L-lysine. Octanoyl-[acp] + Glycine cleavage system H <=> [Glycine cleavage system H]-N6-octanoyl-L-lysine + Acyl-carrier protein (R12428, EC 2.3.1.181). Catalysed by lipoyl(octanoyl) transferase: AI22_28770.
4. [Glycine cleavage system H]-N6-octanoyl-L-lysine <=> Dihydrolipoylprotein. [Glycine cleavage system H]-N6-octanoyl-L-lysine + [Fe-S] cluster scaffold protein carrying a [4Fe-4S]2+ cluster + 2 S-Adenosyl-L-methionine + 2 Reduced [2Fe-2S] ferredoxin + 8 H+ <=> Dihydrolipoylprotein + [Fe-S] cluster scaffold protein + 2 Hydrogen sulfide + 4 Fe2+ + 2 L-Methionine + 2 5'-Deoxyadenosine + 2 Oxidized [2Fe-2S] ferredoxin (R12424, EC 2.8.1.8). Catalysed by lipoyl synthase: AI22_28765.

[Hydroxyproline degradation, trans-4-hydroxy-L-proline => 2-oxoglutarate (module M00948, complete in this genome)]
1. Hydroxyproline <=> cis-4-Hydroxy-D-proline (R03296, EC 5.1.1.8). Catalysed by 4-hydroxyproline epimerase: AI22_14395.
